Pathway: Oxidative phosphorylation - Clostridium botulinum BKT015925
KEGG pathway cbn00190
Organism: Clostridium botulinum BKT015925 (Prokaryotes > Bacteria > Clostridia > Clostridium)
Derived from the reference map by orthology, which does not show that the pathway is active here.
Class: Metabolism > Energy metabolism

## Reactions
Ubiquinone + NADH + H+ => Ubiquinol + NAD+. Ubiquinone + NADH + H+ + 4 H+ <=> Ubiquinol + NAD+ + 4 H+ (R11945, EC 7.1.1.2). Catalysed by NADH-quinone oxidoreductase subunit G: CbC4_0889.

## Other genes on the map
atpA (CbC4_2265): ATP synthase F1, alpha subunit [K02111; EC 7.1.2.2, 7.2.2.1]
atpD (CbC4_2263): ATP synthase F1, beta subunit [K02112; EC 7.1.2.2, 7.2.2.1]
atpG (CbC4_2264): ATP synthase F1, gamma subunit [K02115]
atpH (CbC4_2266): ATP synthase F1, delta subunit [K02113]
CbC4_2262: ATP synthase F1, epsilon subunit [K02114]
CbC4_2269: ATP synthase F0, [K02108]
CbC4_2267: ATP synthase F0, [K02109]
CbC4_2268: ATP synthase F0, [K02110]

## Modules complete in this genome
F-type ATPase, prokaryotes and chloroplasts (M00157)
V/A-type ATPase, prokaryotes (M00159)
